One subsystem of BL7 (wtscott31/megasphaera-mjr8396c-gem), a genome-scale metabolic model of an organism or community that the file does not name: 28 reactions and 5 genes.

- H2O + AMP -> Phosphate + Adenosine in the cytosol. Adenosine 5'-monophosphate phosphohydrolase (EC 3.1.3.5), encoded by APHX01000032_1_8. KEGG R00183; MetaNetX MNXR102037.
- Phosphate + Adenosine <-> Ribose 1-phosphate + Adenine in the cytosol. Adenosine:phosphate alpha-D-ribosyltransferase (EC 2.4.2.1), encoded by APHX01000023_1_32 or APHX01000023_1_70. KEGG R01561; MetaNetX MNXR103343.
- Phosphate + Deoxyadenosine <-> Adenine + deoxyribose-1-phosphate in the cytosol. Deoxyadenosine:orthophosphate ribosyltransferase (EC 2.4.2.1), encoded by APHX01000023_1_32 or APHX01000023_1_70. KEGG R02557; MetaNetX MNXR103344.
- Phosphate + Deoxyguanosine <-> deoxyribose-1-phosphate + Guanine in the cytosol. Deoxyguanosine:orthophosphate ribosyltransferase (EC 2.4.2.2, 2.4.2.4), encoded by APHX01000023_1_32 or APHX01000023_1_70 or APHX01000074_1_10. KEGG R01969; MetaNetX MNXR103346.
- Phosphate + Guanosine <-> Ribose 1-phosphate + Guanine in the cytosol. guanosine:phosphate alpha-D-ribosyltransferase (EC 2.4.2.1), encoded by APHX01000023_1_32 or APHX01000023_1_70. KEGG R02147; MetaNetX MNXR103345.
- Phosphate + Inosine <-> Ribose 1-phosphate + HYXN in the cytosol. inosine:phosphate alpha-D-ribosyltransferase (EC 2.4.2.1), encoded by APHX01000023_1_32 or APHX01000023_1_70. KEGG R01863; MetaNetX MNXR103347.
- Phosphate + Deoxyinosine <-> deoxyribose-1-phosphate + HYXN in the cytosol. Deoxyinosine:orthophosphate ribosyltransferase (EC 2.4.2.2, 2.4.2.4), encoded by APHX01000023_1_32 or APHX01000023_1_70 or APHX01000074_1_10. KEGG R02748; MetaNetX MNXR103348.
- Phosphate + Deoxyuridine <-> Uracil + deoxyribose-1-phosphate in the cytosol. deoxyuridine:orthophosphate 2-deoxy-D-ribosyltransferase (EC 2.4.2.2, 2.4.2.4), encoded by APHX01000023_1_32 or APHX01000023_1_70 or APHX01000074_1_10. KEGG R02484; MetaNetX MNXR97818.
- Phosphate + Nebularine <-> Ribose 1-phosphate + Purine in the cytosol. purine-nucleoside:phosphate ribosyltransferase (EC 2.4.2.1), encoded by APHX01000023_1_32 or APHX01000023_1_70. KEGG R08368; MetaNetX MNXR103350.
- H2O + CMP -> Phosphate + Cytidine in the cytosol. Cytidine-5'-monophosphate phosphohydrolase (EC 3.1.3.5), encoded by APHX01000032_1_8. KEGG R00511; MetaNetX MNXR102034.
- H2O + UMP -> Phosphate + Uridine in the cytosol. Uridine 5'-monophosphate phosphohydrolase (EC 3.1.3.5), encoded by APHX01000032_1_8. KEGG R00963; MetaNetX MNXR102032.
- H2O + IMP -> Phosphate + Inosine in the cytosol. Inosine 5'-monophosphate phosphohydrolase (EC 3.1.3.5), encoded by APHX01000032_1_8. KEGG R01126; MetaNetX MNXR102030.
- H2O + NAD + IMP <-> H+ + NADH + XMP in the cytosol. IMP:NAD+ oxidoreductase (EC 1.1.1.205), encoded by APHX01000042_1_10. KEGG R01130; MetaNetX MNXR100830.
- H2O + XMP -> Phosphate + Xanthosine in the cytosol. Xanthosine 5'-phosphate phosphohydrolase (EC 3.1.3.5), encoded by APHX01000032_1_8. KEGG R02719; MetaNetX MNXR102029.
- Phosphate + Xanthosine -> Ribose 1-phosphate + XAN in the cytosol. Xanthosine:orthophosphate ribosyltransferase (EC 2.4.2.1), encoded by APHX01000023_1_32 or APHX01000023_1_70. KEGG R02297; MetaNetX MNXR103349.
- H2O + GMP -> Phosphate + Guanosine in the cytosol. Guanosine 5'-monophosphate phosphohydrolase (EC 3.1.3.5), encoded by APHX01000032_1_8. KEGG R01227; MetaNetX MNXR100381.
- H2O + dTMP -> Phosphate + Thymidine in the cytosol. Thymidylate 5'-phosphohydrolase (EC 3.1.3.5), encoded by APHX01000032_1_8. KEGG R01569; MetaNetX MNXR102035.
- H2O + dCMP -> Phosphate + Deoxycytidine in the cytosol. 2'-Deoxycytidine 5'-monophosphate phosphohydrolase (EC 3.1.3.5), encoded by APHX01000032_1_8. KEGG R01664; MetaNetX MNXR102033.
- H2O + dGMP -> Phosphate + Deoxyguanosine in the cytosol. 2'-Deoxyguanosine 5'-monophosphate phosphohydrolase (EC 3.1.3.5), encoded by APHX01000032_1_8. KEGG R01968; MetaNetX MNXR102038.
- H2O + dAMP -> Phosphate + Deoxyadenosine in the cytosol. 2'-Deoxyadenosine 5'-monophosphate phosphohydrolase (EC 3.1.3.5), encoded by APHX01000032_1_8. KEGG R02088; MetaNetX MNXR102036.
- H2O + dUMP -> Phosphate + Deoxyuridine in the cytosol. 2'-Deoxyuridine 5'-monophosphate phosphohydrolase (EC 3.1.3.5), encoded by APHX01000032_1_8. KEGG R02102; MetaNetX MNXR102028.
- H2O + Nicotinamide ribonucleotide -> Phosphate + N-Ribosylnicotinamide in the cytosol. Nicotinamide ribonucleotide phosphohydrolase (EC 3.1.3.5), encoded by APHX01000032_1_8. KEGG R02323; MetaNetX MNXR101970.
- Phosphate + N-Ribosylnicotinamide -> H+ + Ribose 1-phosphate + Nicotinamide in the cytosol. N-Ribosylnicotinamide:orthophosphate ribosyltransferase (EC 2.4.2.1), encoded by APHX01000023_1_32 or APHX01000023_1_70. KEGG R02294; MetaNetX MNXR103048.
- H2O + Nicotinate ribonucleotide -> Phosphate + Nicotinate D-ribonucleoside in the cytosol. Nicotinate D-ribonucleotide phosphohydrolase (EC 3.1.3.5), encoded by APHX01000032_1_8. KEGG R03346; MetaNetX MNXR102027.
- Phosphate + Nicotinate D-ribonucleoside -> H+ + Ribose 1-phosphate + Niacin in the cytosol. Nicotinate D-ribonucleoside:orthophosphate ribosyltransferase (EC 2.4.2.1), encoded by APHX01000023_1_32 or APHX01000023_1_70. KEGG R02295; MetaNetX MNXR102011.
- H2O + 5'-Ribonucleotide -> Phosphate + H+ + Ribonucleoside in the cytosol. 5'-ribonucleotide phosphohydrolase (EC 3.1.3.5), encoded by APHX01000032_1_8. KEGG R07297; MetaNetX MNXR110972.
- H2O + dIMP -> Phosphate + Deoxyinosine in the cytosol. 5'-nucleotidase (dIMP) (EC 3.1.3.5), encoded by APHX01000032_1_8.
- H2O + NAD + 6-Thioinosine 5'-monophosphate <-> H+ + NADH + 6-Thioxanthine 5'-monophosphate in the cytosol. 6-thioinosine 5'-monophosphate:NAD+ oxidoreductase (EC 1.1.1.205), encoded by APHX01000042_1_10. KEGG R08240; MetaNetX MNXR95106.

Genes: APHX01000032_1_8, APHX01000042_1_10, APHX01000023_1_32, APHX01000023_1_70, APHX01000074_1_10

Subsystem: inosine 5'-phosphate degradation